# Cardiolipin Biosynthesis CL(18:1(9Z)/20:2(11Z,14Z)/18:1(9Z)/14:0) (SMP0215197)

Organism: Homo sapiens
Category: Metabolic

## Reactions among these elements
1. Dihydroxyacetone phosphate + NADH => Glycerol 3-phosphate + NAD; enzyme: Glycerol-3-phosphate dehydrogenase [NAD(+)], cytoplasmic (GPD1)
2. Oleoyl-CoA + Glycerol 3-phosphate => Coenzyme A + LysoPA(18:1(9Z)/0:0); enzyme: Glycerol-3-phosphate acyltransferase (GPAM), glycerol-3-phosphate acyltransferase
3. LysoPA(18:1(9Z)/0:0) + Eicosadienoyl-CoA => Coenzyme A + PA(18:1(9Z)/20:2(11Z,14Z)); enzyme: 1-Acyl-sn-glycerol-3-phosphate acyltransferase epsilon

## Proteins
Glycerol-3-phosphate dehydrogenase [NAD(+)], cytoplasmic (GPD1, P21695); 1-Acyl-sn-glycerol-3-phosphate acyltransferase epsilon (AGPAT5, Q9NUQ2); Phosphatidate cytidylyltransferase 2 (CDS2, O95674); CDP-diacylglycerol--glycerol-3-phosphate 3-phosphatidyltransferase, mitochondrial (PGS1, Q32NB8); Phosphatidylglycerophosphatase and protein-tyrosine phosphatase 1 (PTPMT1, Q8WUK0); Cardiolipin synthase (CRLS1, Q9UJA2); Glycerol-3-phosphate acyltransferase

## Genes in the diagram
GPAM

## Metabolites
CDP-DG(18:1(9Z)/14:0); Coenzyme A; Cytidine monophosphate; Cytidine triphosphate; Dihydroxyacetone phosphate; Eicosadienoyl-CoA; Glycerol 3-phosphate; Hydrogen Ion; LysoPA(18:1(9Z)/0:0); NAD; NADH; Oleoyl-CoA; PA(18:1(9Z)/20:2(11Z,14Z)); PG(16:0/16:0); Phosphate; Pyrophosphate; Water

## Summary
Cardiolipin (CL) is an important component of the inner mitochondrial membrane where it constitutes about 20% of the total lipid composition. It is essential for the optimal function of numerous enzymes that are involved in mitochondrial energy metabolism (Wikipedia). Cardiolipin biosynthesis occurs mainly in the mitochondria, but there also exists an alternative synthesis route for CDP-diacylglycerol that takes place in the endoplasmic reticulum. This second route may supplement this pathway. All membrane-localized enzymes are coloured dark green in the image. First, dihydroxyacetone phosphate (or glycerone phosphate) from glycolysis is used by the cytosolic enzyme glycerol-3-phosphate dehydrogenase [NAD(+)] to synthesize sn-glycerol 3-phosphate. Second, the mitochondrial outer membrane enzyme glycerol-3-phosphate acyltransferase esterifies an acyl-group to the sn-1 position of sn-glycerol 3-phosphate to form 1-acyl-sn-glycerol 3-phosphate (lysophosphatidic acid or LPA). Third, the enzyme 1-acyl-sn-glycerol-3-phosphate acyltransferase converts LPA into phosphatidic acid (PA or 1,2-diacyl-sn-glycerol 3-phosphate) by esterifying an acyl-group to the sn-2 position of the glycerol backbone. PA is then transferred to the inner mitochondrial membrane to continue cardiolipin synthesis. Fourth, magnesium-dependent phosphatidate cytidylyltransferase catalyzes the conversion of PA into CDP-diacylglycerol. Fifth, CDP-diacylglycerol--glycerol-3-phosphate 3-phosphatidyltransferase synthesizes phosphatidylglycerophosphate (PGP). Sixth, phosphatidylglycerophosphatase and protein-tyrosine phosphatase dephosphorylates PGP to form phosphatidylglycerol (PG). Last, cardiolipin synthase catalyzes the synthesis of cardiolipin by transferring a phosphatidyl group from a second CDP-diacylglycerol to PG. It requires a divalent metal cation cofactor.

## References
PMID 16678169, PMID 21173190, PMID 22409430, PMID 16460752, PMID 24549054, PMID 7772607, PMID 14702039, PMID 17974005